Pathway: Nucleotide metabolism - Gloeophyllum trabeum
KEGG pathway gtr01232
Organism: Gloeophyllum trabeum (Eukaryotes > Fungi > Basidiomycetes > Agaricomycetes)
Derived from the reference map by orthology, which does not show that the pathway is active here.
Class: Pathway map

Deoxyribonucleotide biosynthesis, ADP/GDP/CDP/UDP => dATP/dGTP/dCTP/dUTP (module M00053, complete in this genome)
(1) ADP => dADP. dADP + Thioredoxin disulfide + H2O <=> Thioredoxin + ADP (R02017, EC 1.17.4.1). Catalysed by ribonucleoside-diphosphate reductase subunit M1: GLOTRDRAFT_81543; ribonucleoside-diphosphate reductase subunit M2: GLOTRDRAFT_125614, GLOTRDRAFT_98350.
(2) dADP <=> dATP. ATP + dADP <=> ADP + dATP (R01137, EC 2.7.4.6). Catalysed by nucleoside-diphosphate kinase: GLOTRDRAFT_35371.
(3) New starting compound: GDP => dGDP. dGDP + Thioredoxin disulfide + H2O <=> GDP + Thioredoxin (R02019, EC 1.17.4.1). Catalysed by ribonucleoside-diphosphate reductase subunit M1: GLOTRDRAFT_81543; ribonucleoside-diphosphate reductase subunit M2: GLOTRDRAFT_125614, GLOTRDRAFT_98350.
(4) dGDP <=> dGTP. ATP + dGDP <=> ADP + dGTP (R01857, EC 2.7.4.6). Catalysed by nucleoside-diphosphate kinase: GLOTRDRAFT_35371.
(5) New starting compound: CDP => dCDP. dCDP + Thioredoxin disulfide + H2O <=> Thioredoxin + CDP (R02024, EC 1.17.4.1). Catalysed by ribonucleoside-diphosphate reductase subunit M1: GLOTRDRAFT_81543; ribonucleoside-diphosphate reductase subunit M2: GLOTRDRAFT_125614, GLOTRDRAFT_98350.
(6) dCDP <=> dCTP. ATP + dCDP <=> ADP + dCTP (R02326, EC 2.7.4.6). Catalysed by nucleoside-diphosphate kinase: GLOTRDRAFT_35371.
(7) New starting compound: UDP <=> dUDP. dUDP + Thioredoxin disulfide + H2O <=> Thioredoxin + UDP (R02018, EC 1.17.4.1). Catalysed by ribonucleoside-diphosphate reductase subunit M1: GLOTRDRAFT_81543; ribonucleoside-diphosphate reductase subunit M2: GLOTRDRAFT_125614, GLOTRDRAFT_98350.
(8) dUDP <=> dUTP. ATP + dUDP <=> ADP + dUTP (R02331, EC 2.7.4.6). Catalysed by nucleoside-diphosphate kinase: GLOTRDRAFT_35371.

Pyrimidine deoxyribonucleotide biosynthesis, UDP => dTTP (module M00938, complete in this genome)
(1) UDP <=> dUDP. Reaction R02018 (GLOTRDRAFT_81543, GLOTRDRAFT_125614, GLOTRDRAFT_98350), as in step 7 of module M00053.
(2) dUDP <=> dUTP. Reaction R02331 (GLOTRDRAFT_35371), as in step 8 of module M00053.
(3) dUTP => dUMP. dUTP + H2O <=> dUMP + Diphosphate (R02100, EC 3.6.1.23). Catalysed by dUTP diphosphatase: GLOTRDRAFT_55774.
(4) dUMP => dTMP. dUMP + 5,10-Methylenetetrahydrofolate <=> Dihydrofolate + dTMP (R02101, EC 2.1.1.45). Catalysed by thymidylate synthase: GLOTRDRAFT_116116.
(5) dTMP => dTDP. ATP + dTMP <=> ADP + dTDP (R02094, EC 2.7.4.9). Catalysed by dTMP kinase: GLOTRDRAFT_40078.
(6) dTDP <=> dTTP. ATP + dTDP <=> ADP + dTTP (R02093, EC 2.7.4.6). Catalysed by nucleoside-diphosphate kinase: GLOTRDRAFT_35371.

Adenine ribonucleotide biosynthesis, IMP => ADP,ATP (module M00049, complete in this genome)
(1) IMP => N6-(1,2-Dicarboxyethyl)-AMP. GTP + IMP + L-Aspartate <=> GDP + Orthophosphate + N6-(1,2-Dicarboxyethyl)-AMP (R01135, EC 6.3.4.4). Catalysed by adenylosuccinate synthase: GLOTRDRAFT_71675.
(2) N6-(1,2-Dicarboxyethyl)-AMP => AMP. N6-(1,2-Dicarboxyethyl)-AMP <=> Fumarate + AMP (R01083, EC 4.3.2.2). Catalysed by adenylosuccinate lyase: GLOTRDRAFT_75830.
(3) AMP <=> ADP. ATP + AMP <=> 2 ADP (R00127, EC 2.7.4.3). Catalysed by adenylate kinase: GLOTRDRAFT_115003; adenylate kinase: GLOTRDRAFT_68811. Alternatively: Nucleoside triphosphate + AMP <=> NDP + ADP (R00333, EC 2.7.4.10). Catalysed by nucleoside-triphosphate--adenylate kinase: GLOTRDRAFT_14697.
(4) ADP <=> ATP. ATP + NDP <=> ADP + Nucleoside triphosphate (R00331, EC 2.7.4.6). Catalysed by nucleoside-diphosphate kinase: GLOTRDRAFT_35371.

Guanine ribonucleotide biosynthesis, IMP => GDP,GTP (module M00050, complete in this genome)
(1) IMP => Xanthosine 5'-phosphate. IMP + NAD+ + H2O <=> Xanthosine 5'-phosphate + NADH + H+ (R01130, EC 1.1.1.205). Catalysed by IMP dehydrogenase: GLOTRDRAFT_136598.
(2) Xanthosine 5'-phosphate => GMP. ATP + Xanthosine 5'-phosphate + Ammonia <=> AMP + Diphosphate + GMP (R01230, EC 6.3.5.2). Catalysed by GMP synthase (glutamine-hydrolysing): GLOTRDRAFT_131817. Alternatively: ATP + Xanthosine 5'-phosphate + L-Glutamine + H2O <=> AMP + Diphosphate + GMP + L-Glutamate (R01231, EC 6.3.5.2). Catalysed by GMP synthase (glutamine-hydrolysing): GLOTRDRAFT_131817.
(3) GMP <=> GDP. ATP + GMP <=> ADP + GDP (R00332, EC 2.7.4.8). Catalysed by guanylate kinase: GLOTRDRAFT_59575.
(4) GDP <=> GTP. ATP + GDP <=> ADP + GTP (R00330, EC 2.7.4.6). Catalysed by nucleoside-diphosphate kinase: GLOTRDRAFT_35371.

Pyrimidine ribonucleotide biosynthesis, UMP => UDP/UTP,CDP/CTP (module M00052, complete in this genome)
(1) UMP <=> UDP. ATP + UMP <=> ADP + UDP (R00158, EC 2.7.4.14). Catalysed by UMP-CMP kinase: GLOTRDRAFT_110233.
(2) UDP <=> UTP. ATP + UDP <=> ADP + UTP (R00156, EC 2.7.4.6). Catalysed by nucleoside-diphosphate kinase: GLOTRDRAFT_35371.
(3) UTP => CTP. ATP + UTP + Ammonia <=> ADP + Orthophosphate + CTP (R00571, EC 6.3.4.2). Catalysed by CTP synthase: GLOTRDRAFT_45399. Alternatively: ATP + UTP + L-Glutamine + H2O <=> ADP + Orthophosphate + CTP + L-Glutamate (R00573, EC 6.3.4.2). Catalysed by CTP synthase: GLOTRDRAFT_45399.
(4) CTP <=> CDP. ATP + CDP <=> ADP + CTP (R00570, EC 2.7.4.6). Catalysed by nucleoside-diphosphate kinase: GLOTRDRAFT_35371.

Adenine ribonucleotide degradation, AMP => Urate (module M00958, partly present)
(1) AMP => IMP. AMP + H2O <=> IMP + Ammonia (R00181, EC 3.5.4.6). Catalysed by AMP deaminase: GLOTRDRAFT_141232.
(2) IMP => Inosine. IMP + H2O <=> Inosine + Orthophosphate (R01126, EC 3.1.3.5). Catalysed by 5'-nucleotidase: GLOTRDRAFT_104166; 5'/3'-nucleotidase: GLOTRDRAFT_24456, GLOTRDRAFT_41625, GLOTRDRAFT_79925.
(3) From the substrate of step 1: AMP => Adenosine. AMP + H2O <=> Adenosine + Orthophosphate (R00183, EC 3.1.3.5). Catalysed by 5'-nucleotidase: GLOTRDRAFT_104166; 5'/3'-nucleotidase: GLOTRDRAFT_24456, GLOTRDRAFT_41625, GLOTRDRAFT_79925.
(4) Adenosine => Inosine. Adenosine + H2O <=> Inosine + Ammonia (R01560, EC 3.5.4.4). Catalysed by adenosine deaminase CECR1: GLOTRDRAFT_56655.
(5) Inosine <=> Hypoxanthine. Inosine + Orthophosphate <=> Hypoxanthine + alpha-D-Ribose 1-phosphate (R01863, EC 2.4.2.1). Catalysed by purine-nucleoside phosphorylase: GLOTRDRAFT_80749.
(6) Hypoxanthine => Xanthine. Reaction R01768 or R01769. No gene is listed for this step.
(7) Xanthine => Urate. Reaction R02103 or R02107. No gene is listed for this step.

Guanine ribonucleotide degradation, GMP => Urate (module M00959, partly present)
(1) GMP => Guanosine. GMP + H2O <=> Guanosine + Orthophosphate (R01227, EC 3.1.3.5). Catalysed by 5'-nucleotidase: GLOTRDRAFT_104166; 5'/3'-nucleotidase: GLOTRDRAFT_24456, GLOTRDRAFT_41625, GLOTRDRAFT_79925.
(2) Guanosine <=> Guanine. Guanosine + Orthophosphate <=> Guanine + alpha-D-Ribose 1-phosphate (R02147, EC 2.4.2.1). Catalysed by purine-nucleoside phosphorylase: GLOTRDRAFT_80749.
(3) Guanine => Xanthine. Guanine + H2O <=> Xanthine + Ammonia (R01676, EC 3.5.4.3). Catalysed by guanine deaminase: GLOTRDRAFT_113093, GLOTRDRAFT_126770, GLOTRDRAFT_61748.
(4) Xanthine => Urate. Reaction R02103 or R02107. No gene is listed for this step.

Further reactions
ADP => AMP. ADP + H2O <=> AMP + Orthophosphate (R00122, EC 3.6.1.5). Catalysed by Golgi apyrase: GLOTRDRAFT_114425.
Adenine <=> AMP. AMP + Diphosphate <=> Adenine + 5-Phospho-alpha-D-ribose 1-diphosphate (R00190, EC 2.4.2.7). Catalysed by adenine phosphoribosyltransferase: GLOTRDRAFT_114025.
GDP => GMP. GDP + H2O <=> GMP + Orthophosphate (R00328, EC 3.6.1.5). Catalysed by Golgi apyrase: GLOTRDRAFT_114425.
dGMP => Deoxyguanosine. dGMP + H2O <=> Deoxyguanosine + Orthophosphate (R01968, EC 3.1.3.5, 3.1.3.89). Catalysed by 5'-nucleotidase: GLOTRDRAFT_104166; 5'/3'-nucleotidase: GLOTRDRAFT_24456, GLOTRDRAFT_41625, GLOTRDRAFT_79925; 5'-deoxynucleotidase: GLOTRDRAFT_105494.
Deoxyguanosine <=> Guanine. Deoxyguanosine + Orthophosphate <=> Guanine + 2-Deoxy-D-ribose 1-phosphate (R01969, EC 2.4.2.1). Catalysed by purine-nucleoside phosphorylase: GLOTRDRAFT_80749.
dGMP <=> dGDP. ATP + dGMP <=> ADP + dGDP (R02090, EC 2.7.4.8). Catalysed by guanylate kinase: GLOTRDRAFT_59575.
CDP => CMP. CDP + H2O <=> CMP + Orthophosphate (R00514, EC 3.6.1.5). Catalysed by Golgi apyrase: GLOTRDRAFT_114425.
Cytosine => Uracil. Cytosine + H2O <=> Uracil + Ammonia (R00974, EC 3.5.4.1). Catalysed by cytosine/creatinine deaminase: GLOTRDRAFT_109402.
Uracil => UMP. UMP + Diphosphate <=> Uracil + 5-Phospho-alpha-D-ribose 1-diphosphate (R00966, EC 2.4.2.9). Catalysed by uracil phosphoribosyltransferase: GLOTRDRAFT_55252, GLOTRDRAFT_56005.
UMP => Uridine. UMP + H2O <=> Uridine + Orthophosphate (R00963, EC 3.1.3.5). Catalysed by 5'-nucleotidase: GLOTRDRAFT_104166; 5'/3'-nucleotidase: GLOTRDRAFT_24456, GLOTRDRAFT_41625, GLOTRDRAFT_79925.
Uridine => UMP. ATP + Uridine <=> ADP + UMP (R00964, EC 2.7.1.48). Catalysed by uridine kinase: GLOTRDRAFT_62763.
Uridine => UMP. GTP + Uridine <=> GDP + UMP (R00968, EC 2.7.1.48). Catalysed by uridine kinase: GLOTRDRAFT_62763.
Uridine <=> Uracil. Uridine + Orthophosphate <=> Uracil + alpha-D-Ribose 1-phosphate (R01876, EC 2.4.2.3). Catalysed by uridine phosphorylase: GLOTRDRAFT_32797.
CMP => Cytidine. CMP + H2O <=> Cytidine + Orthophosphate (R00511, EC 3.1.3.5). Catalysed by 5'-nucleotidase: GLOTRDRAFT_104166; 5'/3'-nucleotidase: GLOTRDRAFT_24456, GLOTRDRAFT_41625, GLOTRDRAFT_79925.
Cytidine => CMP. ATP + Cytidine <=> ADP + CMP (R00513, EC 2.7.1.48). Catalysed by uridine kinase: GLOTRDRAFT_62763.
CMP <=> CDP. ATP + CMP <=> ADP + CDP (R00512, EC 2.7.4.14). Catalysed by UMP-CMP kinase: GLOTRDRAFT_110233.
Cytidine => CMP. GTP + Cytidine <=> GDP + CMP (R00517, EC 2.7.1.48). Catalysed by uridine kinase: GLOTRDRAFT_62763.
Cytidine => Uridine. Cytidine + H2O <=> Uridine + Ammonia (R01878, EC 3.5.4.5). Catalysed by cytidine deaminase: GLOTRDRAFT_115562.
dUMP => dUDP. ATP + dUMP <=> ADP + dUDP (R02098, EC 2.7.4.9). Catalysed by dTMP kinase: GLOTRDRAFT_40078.
dUMP => Deoxyuridine. dUMP + H2O <=> Deoxyuridine + Orthophosphate (R02102, EC 3.1.3.5, 3.1.3.89). Catalysed by 5'-nucleotidase: GLOTRDRAFT_104166; 5'/3'-nucleotidase: GLOTRDRAFT_24456, GLOTRDRAFT_41625, GLOTRDRAFT_79925; 5'-deoxynucleotidase: GLOTRDRAFT_105494.
dCMP => Deoxycytidine. dCMP + H2O <=> Deoxycytidine + Orthophosphate (R01664, EC 3.1.3.5, 3.1.3.89). Catalysed by 5'-nucleotidase: GLOTRDRAFT_104166; 5'/3'-nucleotidase: GLOTRDRAFT_24456, GLOTRDRAFT_41625, GLOTRDRAFT_79925; 5'-deoxynucleotidase: GLOTRDRAFT_105494.
dCMP <=> dCDP. ATP + dCMP <=> ADP + dCDP (R01665, EC 2.7.4.14). Catalysed by UMP-CMP kinase: GLOTRDRAFT_110233.
Deoxycytidine => Deoxyuridine. Deoxycytidine + H2O <=> Deoxyuridine + Ammonia (R02485, EC 3.5.4.5). Catalysed by cytidine deaminase: GLOTRDRAFT_115562.
dTMP => Thymidine. dTMP + H2O <=> Thymidine + Orthophosphate (R01569, EC 3.1.3.5, 3.1.3.89). Catalysed by 5'-nucleotidase: GLOTRDRAFT_104166; 5'/3'-nucleotidase: GLOTRDRAFT_24456, GLOTRDRAFT_41625, GLOTRDRAFT_79925; 5'-deoxynucleotidase: GLOTRDRAFT_105494.
dTDP => dTMP. dTDP + H2O <=> dTMP + Orthophosphate (R02092, EC 3.6.1.5). Catalysed by Golgi apyrase: GLOTRDRAFT_114425.
dTTP => dTDP. dTTP + H2O <=> dTDP + Orthophosphate (R02095, EC 3.6.1.5). Catalysed by Golgi apyrase: GLOTRDRAFT_114425.
Adenosine <=> AMP. ATP + Adenosine <=> ADP + AMP (R00185, EC 2.7.1.20). Catalysed by adenosine kinase: GLOTRDRAFT_112838.
Adenosine <=> Adenine. Adenosine + Orthophosphate <=> Adenine + alpha-D-Ribose 1-phosphate (R01561, EC 2.4.2.1). Catalysed by purine-nucleoside phosphorylase: GLOTRDRAFT_80749.
Xanthosine 5'-phosphate => Xanthosine. Xanthosine 5'-phosphate + H2O <=> Xanthosine + Orthophosphate (R02719, EC 3.1.3.5). Catalysed by 5'-nucleotidase: GLOTRDRAFT_104166; 5'/3'-nucleotidase: GLOTRDRAFT_24456, GLOTRDRAFT_41625, GLOTRDRAFT_79925.
Xanthosine <=> Xanthine. Xanthosine + Orthophosphate <=> Xanthine + alpha-D-Ribose 1-phosphate (R02297, EC 2.4.2.1). Catalysed by purine-nucleoside phosphorylase: GLOTRDRAFT_80749.
ATP => ADP. ATP + H2O <=> ADP + Orthophosphate (R00086, EC 3.6.1.5). Catalysed by Golgi apyrase: GLOTRDRAFT_114425.
GTP => GDP. GTP + H2O <=> GDP + Orthophosphate (R00335, EC 3.6.1.5). Catalysed by Golgi apyrase: GLOTRDRAFT_114425.
UTP => UDP. UTP + H2O <=> UDP + Orthophosphate (R00159, EC 3.6.1.5). Catalysed by Golgi apyrase: GLOTRDRAFT_114425.
CTP => CDP. CTP + H2O <=> CDP + Orthophosphate (R00569, EC 3.6.1.5). Catalysed by Golgi apyrase: GLOTRDRAFT_114425.
XTP => Xanthosine 5'-phosphate. XTP + H2O <=> Xanthosine 5'-phosphate + Diphosphate (R02720, EC 3.6.1.66). Catalysed by XTP/dITP diphosphohydrolase: GLOTRDRAFT_33333.
dIDP <=> dITP. ATP + dIDP <=> ADP + dITP (R03530, EC 2.7.4.6). Catalysed by nucleoside-diphosphate kinase: GLOTRDRAFT_35371.
dITP => 2'-Deoxyinosine 5'-phosphate. dITP + H2O <=> 2'-Deoxyinosine 5'-phosphate + Diphosphate (R03531, EC 3.6.1.66). Catalysed by XTP/dITP diphosphohydrolase: GLOTRDRAFT_33333.
2'-Deoxyinosine 5'-phosphate => Deoxyinosine. 2'-Deoxyinosine 5'-phosphate + H2O <=> Deoxyinosine + Orthophosphate (R12958, EC 3.1.3.5, 3.1.3.89). Catalysed by 5'-nucleotidase: GLOTRDRAFT_104166; 5'/3'-nucleotidase: GLOTRDRAFT_24456, GLOTRDRAFT_41625, GLOTRDRAFT_79925; 5'-deoxynucleotidase: GLOTRDRAFT_105494.
Deoxyinosine <=> Hypoxanthine. Deoxyinosine + Orthophosphate <=> Hypoxanthine + 2-Deoxy-D-ribose 1-phosphate (R02748, EC 2.4.2.1). Catalysed by purine-nucleoside phosphorylase: GLOTRDRAFT_80749.
ITP => IDP. ITP + H2O <=> IDP + Orthophosphate (R00719, EC 3.6.1.5). Catalysed by Golgi apyrase: GLOTRDRAFT_114425.
IDP <=> ITP. ATP + IDP <=> ADP + ITP (R00722, EC 2.7.4.6). Catalysed by nucleoside-diphosphate kinase: GLOTRDRAFT_35371.
IDP => IMP. IDP + H2O <=> IMP + Orthophosphate (R00961, EC 3.6.1.5). Catalysed by Golgi apyrase: GLOTRDRAFT_114425.
dAMP <=> dADP. ATP + dAMP <=> ADP + dADP (R01547, EC 2.7.4.3). Catalysed by adenylate kinase: GLOTRDRAFT_115003; adenylate kinase: GLOTRDRAFT_68811.
dAMP => Deoxyadenosine. dAMP + H2O <=> Deoxyadenosine + Orthophosphate (R02088, EC 3.1.3.5, 3.1.3.89). Catalysed by 5'-nucleotidase: GLOTRDRAFT_104166; 5'/3'-nucleotidase: GLOTRDRAFT_24456, GLOTRDRAFT_41625, GLOTRDRAFT_79925; 5'-deoxynucleotidase: GLOTRDRAFT_105494.
Deoxyadenosine => Deoxyinosine. Deoxyadenosine + H2O <=> Deoxyinosine + Ammonia (R02556, EC 3.5.4.4). Catalysed by adenosine deaminase CECR1: GLOTRDRAFT_56655.
Deoxyadenosine <=> Adenine. Deoxyadenosine + Orthophosphate <=> Adenine + 2-Deoxy-D-ribose 1-phosphate (R02557, EC 2.4.2.1). Catalysed by purine-nucleoside phosphorylase: GLOTRDRAFT_80749.

Modules complete in this genome
Adenine ribonucleotide biosynthesis, IMP => ADP,ATP (M00049)
Guanine ribonucleotide biosynthesis, IMP => GDP,GTP (M00050)
Pyrimidine ribonucleotide biosynthesis, UMP => UDP/UTP,CDP/CTP (M00052)
Deoxyribonucleotide biosynthesis, ADP/GDP/CDP/UDP => dATP/dGTP/dCTP/dUTP (M00053)
Pyrimidine deoxyribonucleotide biosynthesis, UDP => dTTP (M00938)
